One subsystem of Lactobacillus paracasei strain RI-194 (Tjmoutinho/Lactobacillus), a genome-scale metabolic model of Lacticaseibacillus paracasei: 20 reactions and 23 genes.
The model file names no subsystems; reactions are grouped by the subsystem or pathway that their identifiers have in BiGG, VMH, KEGG or MetaCyc, so a group may be only a fragment of its pathway.

1. ATP:L-aspartate 4-phosphotransferase, EC 2.7.2.4
   ATP + L-Aspartate <-> ADP + 4-Phospho-L-aspartate  (cytosol)
   Genes: 1597__SBML_DOTkSBML_DOT__peg_._1722 or 1597__SBML_DOTkSBML_DOT__peg_._1993

2. L-Aspartate-4-semialdehyde:NADP+ oxidoreductase (phosphorylating), EC 1.2.1.11
   NADPH + H+ + 4-Phospho-L-aspartate -> NADP + Phosphate + L-Aspartate4-semialdehyde  (cytosol)
   Genes: 1597__SBML_DOTkSBML_DOT__peg_._1720 or 1597__SBML_DOTkSBML_DOT__peg_._1720

3. L-Homoserine:NAD+ oxidoreductase, EC 1.1.1.3
   NAD + L-Homoserine <-> NADH + H+ + L-Aspartate4-semialdehyde  (cytosol)
   Genes: 1597__SBML_DOTkSBML_DOT__peg_._1992 or 1597__SBML_DOTkSBML_DOT__peg_._1992

4. L-Homoserine:NADP+ oxidoreductase, EC 1.1.1.3
   NADP + L-Homoserine <-> NADPH + H+ + L-Aspartate4-semialdehyde  (cytosol)
   Genes: 1597__SBML_DOTkSBML_DOT__peg_._1992 or 1597__SBML_DOTkSBML_DOT__peg_._1992

5. ATP:(R)-glycerate 3-phosphotransferase, EC 2.7.1.31
   ATP + Glycerate <-> ADP + H+ + 3-Phosphoglycerate  (cytosol)
   Genes: 1597__SBML_DOTkSBML_DOT__peg_._2075

6. 3-Phospho-D-glycerate:NAD+ 2-oxidoreductase, EC 1.1.1.95
   NAD + 3-Phosphoglycerate <-> NADH + H+ + 3-Phosphonooxypyruvate  (cytosol)
   Genes: 1597__SBML_DOTkSBML_DOT__peg_._2566

7. D-Glycerate:NADP+ 2-oxidoreductase, EC 1.1.1.79, 1.1.1.81
   NADP + Glycerate <-> NADPH + H+ + Hydroxypyruvate  (cytosol)
   Genes: 1597__SBML_DOTkSBML_DOT__peg_._2312 or 1597__SBML_DOTkSBML_DOT__peg_._2312

8. D-Glycerate:NAD+ 2-oxidoreductase, EC 1.1.1.26, 1.1.1.29, 1.1.1.81
   NAD + Glycerate <-> NADH + H+ + Hydroxypyruvate  (cytosol)
   Genes: 1597__SBML_DOTkSBML_DOT__peg_._2312 or 1597__SBML_DOTkSBML_DOT__peg_._2312 or 1597__SBML_DOTkSBML_DOT__peg_._2312

9. ATP:L-homoserine O-phosphotransferase, EC 2.7.1.39
   ATP + L-Homoserine <-> ADP + H+ + O-Phospho-L-homoserine  (cytosol)
   Genes: 1597__SBML_DOTkSBML_DOT__peg_._1990

10. O-phospho-L-homoserine phosphate-lyase (adding water;L-threonine-forming), EC 4.2.3.1, 4.2.99.2
   H2O + O-Phospho-L-homoserine -> Phosphate + L-Threonine  (cytosol)
   Genes: 1597__SBML_DOTkSBML_DOT__peg_._1991

11. L-threonine ammonia-lyase (2-oxobutanoate-forming), EC 4.3.1.19
   L-Threonine -> NH3 + 2-Oxobutyrate  (cytosol)
   Genes: 1597__SBML_DOTkSBML_DOT__peg_._2863

12. L-Arginine:glycine amidinotransferase, EC 2.1.4.1
   Glycine + L-Arginine <-> Ornithine + Glycocyamine  (cytosol)
   Genes: 1597__SBML_DOTkSBML_DOT__peg_._1887 or 1597__SBML_DOTkSBML_DOT__peg_._3124

13. rxn12191, EC 1.1.1.-, 1.1.1.1
   NADP + Choline <-> NADPH + H+ + Betaine aldehyde  (cytosol)
   Genes: 1597__SBML_DOTkSBML_DOT__peg_._1079 or 1597__SBML_DOTkSBML_DOT__peg_._1557 or 1597__SBML_DOTkSBML_DOT__peg_._2760

14. choline dehydrogenase, EC 1.1.1.1
   NAD + Choline <-> NADH + H+ + Betaine aldehyde  (cytosol)
   Genes: 1597__SBML_DOTkSBML_DOT__peg_._1079 or 1597__SBML_DOTkSBML_DOT__peg_._1557 or 1597__SBML_DOTkSBML_DOT__peg_._2760

15. L-cystathionine cysteine-lyase (deaminating; 2-oxobutanoate-forming), EC 4.4.1.1
   H2O + Cystathionine -> NH3 + L-Cysteine + 2-Oxobutyrate  (cytosol)
   Genes: 1597__SBML_DOTkSBML_DOT__peg_._2055

16. L-serine ammonia-lyase, EC 4.2.1.13, 4.3.1.17, 4.3.1.19
   L-Serine -> NH3 + Pyruvate  (cytosol)
   Genes: 1597__SBML_DOTkSBML_DOT__peg_._2044 and 1597__SBML_DOTkSBML_DOT__peg_._2045

17. dihydrolipoylprotein:NAD+ oxidoreductase, EC 1.8.1.4
   NAD + Dihydrolipolprotein <-> NADH + H+ + Lipoylprotein  (cytosol)
   Genes: 1597__SBML_DOTkSBML_DOT__peg_._2807 or 1597__SBML_DOTkSBML_DOT__peg_._2807

18. 5,10-Methylenetetrahydrofolate:glycine hydroxymethyltransferase, EC 2.1.2.1
   H2O + Glycine + 5-10-Methylenetetrahydrofolate <-> L-Serine + Tetrahydrofolate  (cytosol)
   Genes: 1597__SBML_DOTkSBML_DOT__peg_._2824

19. L-serine hydro-lyase [adding 1-C-(indol-3-yl)glycerol 3-phosphate; L-tryptophan and glyceraldehyde-3-phosphate-forming], EC 4.2.1.20
   L-Serine + Indoleglycerol phosphate -> H2O + L-Tryptophan + Glyceraldehyde3-phosphate  (cytosol)
   Genes: 1597__SBML_DOTkSBML_DOT__peg_._1738 and 1597__SBML_DOTkSBML_DOT__peg_._1739

20. S-aminomethyldihydrolipoylprotein:(6S)-tetrahydrofolate aminomethyltransferase (ammonia-forming), EC 2.1.2.10
   Tetrahydrofolate + S-Aminomethyldihydrolipoylprotein -> NH3 + 5-10-Methylenetetrahydrofolate + Dihydrolipolprotein  (cytosol)
   Genes: 1597__SBML_DOTkSBML_DOT__peg_._2807 or 1597__SBML_DOTkSBML_DOT__peg_._140

Genes: 1597__SBML_DOTkSBML_DOT__peg_._2044, 1597__SBML_DOTkSBML_DOT__peg_._2045, 1597__SBML_DOTkSBML_DOT__peg_._2807, 1597__SBML_DOTkSBML_DOT__peg_._1722, 1597__SBML_DOTkSBML_DOT__peg_._1993, 1597__SBML_DOTkSBML_DOT__peg_._2075, 1597__SBML_DOTkSBML_DOT__peg_._2824, 1597__SBML_DOTkSBML_DOT__peg_._1992, 1597__SBML_DOTkSBML_DOT__peg_._1720, 1597__SBML_DOTkSBML_DOT__peg_._2863, 1597__SBML_DOTkSBML_DOT__peg_._2312, 1597__SBML_DOTkSBML_DOT__peg_._1990, 1597__SBML_DOTkSBML_DOT__peg_._1887, 1597__SBML_DOTkSBML_DOT__peg_._3124, 1597__SBML_DOTkSBML_DOT__peg_._1079, 1597__SBML_DOTkSBML_DOT__peg_._1557, 1597__SBML_DOTkSBML_DOT__peg_._2760, 1597__SBML_DOTkSBML_DOT__peg_._1991, 1597__SBML_DOTkSBML_DOT__peg_._2566, 1597__SBML_DOTkSBML_DOT__peg_._140, 1597__SBML_DOTkSBML_DOT__peg_._2055, 1597__SBML_DOTkSBML_DOT__peg_._1738, 1597__SBML_DOTkSBML_DOT__peg_._1739

Subsystem: Glycine, serine and threonine metabolism